One subsystem of EMBL GEMs Blautia producta ATCC 27340 DSM 2950, a genome-scale metabolic model of Blautia producta ATCC 27340 DSM 2950: 3 reactions and 2 genes.
The model file names no subsystems; reactions are grouped by the subsystem or pathway that their identifiers have in BiGG, VMH, KEGG or MetaCyc, so a group may be only a fragment of its pathway.

- Acetyl-CoA + H2O + 2,3,4,5-Tetrahydrodipicolinate -> CoA + N-Acetyl-L-2-amino-6-oxopimelate in the cytosol. L-2,3,4,5-tetrahydrodipicolinate N2-acetyltransferase (EC 2.3.1.89), encoded by GXM18_RS02540.
- L-Glutamate + N-Acetyl-L-2-amino-6-oxopimelate <-> 2-Oxoglutarate + N6-Acetyl-LL-2,6-diaminoheptanedioate in the cytosol. E N-acetyl-L,L-diaminopimelate aminotransferase (EC 2.6.1.-), encoded by GXM18_RS22515.
- H2O + N6-Acetyl-LL-2,6-diaminoheptanedioate <-> LL-2,6-Diaminoheptanedioate + Acetate in the cytosol. N-acetyl-L,L-diaminopimelate deacetylase (EC 3.5.1.47), no gene assigned.

Subsystem: Lysine biosynthesis